Path2Models BMID000000142063: Tropane, piperidine and pyridine alkaloid biosynthesis
Organism: Campylobacter jejuni subsp. jejuni PT14
2 reactions and 2 genes.
The model assigns no subsystems; reactions are grouped by the KEGG pathway of their KEGG reaction, so a group may be only a fragment of its pathway. Arrows are two-way because the pipeline did not curate directions.

1. L-Phenylalanine:2-oxoglutarate aminotransferase (MNXR32168_i), EC 2.6.1.1, 2.6.1.24, 2.6.1.42, 2.6.1.5, 2.6.1.57, 2.6.1.58, 2.6.1.60, 2.6.1.7, 2.6.1.9
   2-oxoglutarate + L-phenylalanine <=> keto-phenylpyruvate + L-glutamate  (intracellular)
   Genes: A911_01530 or A911_03690

2. L-phenylalanine:pyruvate aminotransferase (MNXR8072_i), EC 2.6.1.58
   pyruvate + L-phenylalanine <=> keto-phenylpyruvate + L-alanine zwitterion  (intracellular)
   Genes: A911_01530 or A911_03690